One subsystem of YL2 (AGStecher/OMM12-Resource), a genome-scale metabolic model of Bifidobacterium animalis: 4 reactions and 2 genes.

1. Acetate:CoA ligase (AMP-forming), EC 6.2.1.1
   ATP + CoA + Acetate => H+ + AMP + PPi + Acetyl-CoA  (cytosol)

2. ATP:acetate adenylyltransferase, EC 6.2.1.1
   ATP + Acetate => PPi + Acetyl adenylate  (cytosol)

3. acetyl adenylate:CoA acetyltransferase, EC 6.2.1.1
   CoA + Acetyl adenylate => H+ + AMP + Acetyl-CoA  (cytosol)

4. geranoyl-CoA:carbon-dioxide ligase (ADP-forming), EC 6.4.1.5
   ATP + H2CO3 + Geranoyl-CoA <=> H+ + ADP + Phosphate + Isohexenyl-glutaconyl-CoA  (cytosol)
   Genes: QQQ90615_1 and QQQ90616_1

Subsystem: cis-genanyl-CoA degradation